One subsystem of AGORA2 Escherichia coli P0305260 2, a genome-scale metabolic model of Escherichia coli P0305260 2, version 2.01: 28 reactions and 28 genes.

1. acyl-CoA dehydrogenase (Isobutiryl-CoA), EC 1.3.8.1
   2 isobutyryl-CoA(4-) + O2 → 2 2-Methylprop-2-enoyl-CoA + 2 H2O  (cytosol)
   Genes: ECP03052602_RS01730

2. dihydroxy-acid dehydratase (2,3-dihydroxy-3-methylbutanoate), EC 4.2.1.9
   (R)-2,3-Dihydroxy-3-methylbutanoate → 3-methyl-2-oxobutanoate + H2O  (cytosol)
   Genes: 1125645.3.4168.peg

3. 3-methyl-2-oxobutanoate synthase, EC 2.3.3.13, 4.1.3.12
   3-Carboxy-3-hydroxy-4-methylpentanoate + CoA + H+ ⇌ 3-methyl-2-oxobutanoate + Acetyl-CoA + H2O  (cytosol)
   Genes: 1125645.3.157.peg

4. Valine Transaminase, EC 2.6.1.42, 2.6.1.6
   2-Oxoglutarate + L-valine ⇌ 3-methyl-2-oxobutanoate + L-glutamate  (cytosol)
   Genes: 1125645.3.4167_18.peg

5. Valine-pyruvate aminotransferase, reversible, EC 2.6.1.66
   Pyruvate + L-valine ⇌ 3-methyl-2-oxobutanoate + L-alanine  (cytosol)
   Genes: 1125645.3.3925.peg

6. Isoleucine Transaminase, EC 2.6.1.42
   2-Oxoglutarate + L-isoleucine ⇌ 3-methyl-2-oxopentanoate + L-glutamate  (cytosol)
   Genes: 1125645.3.4167_18.peg

7. 2-oxoisovalerate dehydrogenase (acylating; 3-methyl-2-oxopentanoate), EC 1.2.1.25
   3-methyl-2-oxopentanoate + CoA + NAD+ → 2-methylbutanoyl-CoA(4-) + CO2 + NADH  (cytosol)

8. (S)-2-methylbutanoyl-CoA:oxygen 2,3-oxidoreductase, EC 1.3.8.1
   2 2-methylbutanoyl-CoA(4-) + O2 → 2 2-methylcrotonoyl-CoA(4-) + 2 H2O  (cytosol)
   Genes: ECP03052602_RS01730

9. Leucine Transaminase, EC 2.6.1.42, 2.6.1.6, 2.6.1.67
   2-Oxoglutarate + L-leucine ⇌ 4-methyl-2-oxopentanoate + L-glutamate  (cytosol)
   Genes: 1125645.3.4167_18.peg

10. 2-oxoisovalerate dehydrogenase (acylating; 4-methyl-2-oxopentaoate), EC 1.2.1.25
   4-methyl-2-oxopentanoate + CoA + NAD+ ⇌ CO2 + Isovaleryl-CoA + NADH  (cytosol)

11. 3 hydroxyisobutyrate dehydrogenase, EC 1.1.1.31
   3-hydroxy-2-methylpropanoate + NAD+ → 2-methyl-3-oxopropanoate + H+ + NADH  (cytosol)
   Genes: ECP03052602_RS21570 or ECP03052602_RS13530

12. (2R,3S)-3-methylmalate:NAD+ oxidoreductase
   D-erythro-3-Methylmalate + NAD+ → 2-Oxobutanoate + CO2 + NADH  (cytosol)
   Genes: 1125645.3.156.peg

13. (S)-2-Aceto-2-hydroxybutanoate pyruvate-lyase (carboxylating), EC 2.2.1.6
   2-Oxobutanoate + Hydroxy ethyl Thiamin diphosphate ⇌ (S)-2-Aceto-2-hydroxybutanoate + Thiamine diphosphate  (cytosol)
   Genes: 1125645.3.161_6.peg or 1125645.3.162_7.peg or 1125645.3.4076_7.peg or 1125645.3.4077_6.peg or 1125645.3.4165_6.peg or 1125645.3.4166_7.peg

14. (S)-2-Aceto-2-hydroxybutanoate isomerase, EC 1.1.1.86, 5.4.99.3
   (S)-2-Aceto-2-hydroxybutanoate ⇌ (R)-3-Hydroxy-3-methyl-2-oxopentanoate  (cytosol)
   Genes: ECP03052602_RS21215

15. (R)-2,3-Dihydroxy-3-methylpentanoate:NADP+ oxidoreductase, EC 1.1.1.86
   (R)-2,3-Dihydroxy-3-methylpentanoate + NADP+ ⇌ (R)-3-Hydroxy-3-methyl-2-oxopentanoate + H+ + NADPH  (cytosol)
   Genes: ECP03052602_RS21215

16. ketol-acid reductoisomerase (2-Acetolactate), EC 1.1.1.86
   (S)-2-Aceto-2-hydroxybutanoate + H+ + NADPH ⇌ (R)-2,3-Dihydroxy-3-methylpentanoate + NADP+  (cytosol)
   Genes: 1125645.3.4171.peg

17. Dihydroxy-acid dehydratase (2,3-dihydroxy-3-methylpentanoate), EC 4.2.1.9
   (R)-2,3-Dihydroxy-3-methylpentanoate → 3-methyl-2-oxopentanoate + H2O  (cytosol)
   Genes: 1125645.3.4168.peg

18. pyruvatethiamin diphosphate acetaldehydetransferase, EC 2.2.1.6
   H+ + Pyruvate + Thiamine diphosphate → CO2 + Hydroxy ethyl Thiamin diphosphate  (cytosol)
   Genes: (ECP03052602_RS21185 or ECP03052602_RS20705 or ECP03052602_RS00855) and (ECP03052602_RS20700 or ECP03052602_RS21190 or ECP03052602_RS00860)

19. 2-Acetolactate pyruvate-lyase (carboxylating), EC 2.2.1.6
   (S)-2-Acetolactate + Thiamine diphosphate ⇌ Hydroxy ethyl Thiamin diphosphate + Pyruvate  (cytosol)
   Genes: 1125645.3.161_6.peg or 1125645.3.162_7.peg or 1125645.3.4076_7.peg or 1125645.3.4077_6.peg or 1125645.3.4165_6.peg or 1125645.3.4166_7.peg

20. 3-isopropylmalate dehydrogenase (EC 1.1.1.85)
   3-Carboxy-2-hydroxy-4-methylpentanoate + NAD+ ⇌ 3-Carboxy-4-methyl-2-oxopentanoate + H+ + NADH  (cytosol)
   Genes: 1125645.3.156.peg

21. 2-Oxo-4-methyl-3-carboxypentanoate decarboxylation, EC 1.1.1.85
   3-Carboxy-4-methyl-2-oxopentanoate + H+ → 4-methyl-2-oxopentanoate + CO2  (cytosol)

22. 3-isopropylmalate dehydratase, EC 4.2.1.33
   3-Carboxy-2-hydroxy-4-methylpentanoate ⇌ 2-Isopropylmaleate + H2O  (cytosol)
   Genes: 1125645.3.154_16.peg or 1125645.3.155_15.peg

23. 2-isopropylmalate hydratase, EC 4.2.1.33
   2-Isopropylmaleate + H2O ⇌ 3-Carboxy-3-hydroxy-4-methylpentanoate  (cytosol)
   Genes: 1125645.3.154_16.peg or 1125645.3.155_15.peg

24. ketol-acid reductoisomerase (2,3-dihydroxy-3-methylbutanoate), EC 1.1.1.86
   (R)-2,3-Dihydroxy-3-methylbutanoate + NADP+ ⇌ (S)-2-Acetolactate + H+ + NADPH  (cytosol)
   Genes: 1125645.3.4171.peg

25. (S)-2-Acetolactate isomerase, EC 5.4.99.3, 1.1.1.86
   (S)-2-Acetolactate ⇌ 2-Oxo-3-hydroxyisovalerate  (cytosol)
   Genes: 1125645.3.4171.peg

26. ketol-acid reductoisomerase (2,3-dihydroxy-3-methylbutanoate), EC 1.1.1.86
   (R)-2,3-Dihydroxy-3-methylbutanoate + NADP+ ⇌ 2-Oxo-3-hydroxyisovalerate + H+ + NADPH  (cytosol)
   Genes: 1125645.3.4171.peg

27. 2-Methylacetyl-CoA thiolase, EC 2.3.1.16
   2-methylacetoacetyl-CoA(4-) + CoA → Acetyl-CoA + Propanoyl-CoA  (cytosol)
   Genes: ECP03052602_RS13535 or ECP03052602_RS21565 or ECP03052602_RS12915

28. Methylmalonyl Coenzyme A Decarboxylase, EC 4.1.1.9
   H+ + (S)-methylmalonyl-CoA(5-) → CO2 + Propanoyl-CoA  (cytosol)
   Genes: ECP03052602_RS16570

Subsystem: Valine, leucine, and isoleucine metabolism